Cardiolipin Biosynthesis CL(i-14:0/16:0/17:0/i-19:0) (PW237419)

Organism: Homo sapiens
Category: Metabolic

Description
Cardiolipin (CL) is an important component of the inner mitochondrial membrane where it constitutes about 20% of the total lipid composition. It is essential for the optimal function of numerous enzymes that are involved in mitochondrial energy metabolism (Wikipedia). Cardiolipin biosynthesis occurs mainly in the mitochondria, but there also exists an alternative synthesis route for CDP-diacylglycerol that takes place in the endoplasmic reticulum. This second route may supplement this pathway. All membrane-localized enzymes are coloured dark green in the image. First, dihydroxyacetone phosphate (or glycerone phosphate) from glycolysis is used by the cytosolic enzyme glycerol-3-phosphate dehydrogenase [NAD(+)] to synthesize sn-glycerol 3-phosphate. Second, the mitochondrial outer membrane enzyme glycerol-3-phosphate acyltransferase esterifies an acyl-group to the sn-1 position of sn-glycerol 3-phosphate to form 1-acyl-sn-glycerol 3-phosphate (lysophosphatidic acid or LPA). Third, the enzyme 1-acyl-sn-glycerol-3-phosphate acyltransferase converts LPA into phosphatidic acid (PA or 1,2-diacyl-sn-glycerol 3-phosphate) by esterifying an acyl-group to the sn-2 position of the glycerol backbone. PA is then transferred to the inner mitochondrial membrane to continue cardiolipin synthesis. Fourth, magnesium-dependent phosphatidate cytidylyltransferase catalyzes the conversion of PA into CDP-diacylglycerol. Fifth, CDP-diacylglycerol--glycerol-3-phosphate 3-phosphatidyltransferase synthesizes phosphatidylglycerophosphate (PGP). Sixth, phosphatidylglycerophosphatase and protein-tyrosine phosphatase dephosphorylates PGP to form phosphatidylglycerol (PG). Last, cardiolipin synthase catalyzes the synthesis of cardiolipin by transferring a phosphatidyl group from a second CDP-diacylglycerol to PG. It requires a divalent metal cation cofactor.

Reactions among these elements
1. Dihydroxyacetone phosphate + NADH => Glycerol 3-phosphate + NAD; catalysed by Glycerol-3-phosphate dehydrogenase [NAD(+)], cytoplasmic (GPD1)
2. Isotetradecanoyl-CoA + Glycerol 3-phosphate => Coenzyme A + LysoPA(i-14:0/0:0); catalysed by Glycerol-3-phosphate acyltransferase (GPAM)

Proteins
Glycerol-3-phosphate dehydrogenase [NAD(+)], cytoplasmic (GPD1, P21695); 1-Acyl-sn-glycerol-3-phosphate acyltransferase epsilon (AGPAT5, Q9NUQ2); Phosphatidate cytidylyltransferase 2 (CDS2, O95674); CDP-diacylglycerol--glycerol-3-phosphate 3-phosphatidyltransferase, mitochondrial (PGS1, Q32NB8); Phosphatidylglycerophosphatase and protein-tyrosine phosphatase 1 (PTPMT1, Q8WUK0); Cardiolipin synthase (CRLS1, Q9UJA2); Glycerol-3-phosphate acyltransferase

Genes in the diagram
GPAM

Metabolites
Coenzyme A; Cytidine monophosphate; Cytidine triphosphate; Dihydroxyacetone phosphate; Glycerol 3-phosphate; Hydrogen Ion; Isotetradecanoyl-CoA; LysoPA(i-14:0/0:0); NAD; NADH; PG(16:0/16:0); Phosphate; Pyrophosphate; Water

References
PMID 16678169, PMID 21173190, PMID 22409430, PMID 18238778, PMID 16460752